Glutathione metabolism in Candidatus Portiera aleyrodidarum TV
Subsystem of Path2Models BMID000000142825, a genome-scale metabolic model of Candidatus Portiera aleyrodidarum TV. It holds 2 reactions and 2 genes.
The model assigns no subsystems; reactions are grouped by the KEGG pathway of their KEGG reaction, so a group may be only a fragment of its pathway. Arrows are two-way because the pipeline did not curate directions.

- CO(2) + D-ribulose 5-phosphate(2-) + NADPH <-> 6-phosphonatooxy-D-gluconate + NADP(+) in the intracellular. 6-phospho-D-gluconate:NADP+ 2-oxidoreductase (decarboxylating) (EC 1.1.1.-, 1.1.1.44), encoded by PalTV_171.
- H(+) + 6-O-phosphono-D-glucono-1,5-lactone + NADPH <-> NADP(+) + beta-D-glucose 6-phosphate(2-) in the intracellular. D-glucose-6-phosphate:NADP+ 1-oxidoreductase (EC 1.1.1.49), encoded by PalTV_216.